L_lactis_3A (DriesClose/Validation-PaRMMoSaHN): pyruvate fermentation to butanol II (engineered)
Organism: an organism or community that the file does not name
5 reactions and 4 genes.

1. Acetyl-CoA:acetyl-CoA C-acetyltransferase (rxn00178_c0), EC 2.3.1.16, 2.3.1.9
   2 Acetyl-CoA <=> CoA + Acetoacetyl-CoA  (cytosol)
   Genes: EABAIN_08110 or EABAIN_09725

2. butanal:NAD+ oxidoreductase (CoA-acylating) (rxn00869_c0), EC 1.2.1.10
   NAD + CoA + Butanal <=> H+ + NADH + Butyryl-CoA  (cytosol)
   Genes: EABAIN_11850

3. butanal:NADP+ oxidoreductase (CoA-acylating) (rxn00870_c0), EC 1.2.1.57
   NADP + CoA + Butanal <=> H+ + NADPH + Butyryl-CoA  (cytosol)
   Genes: EABAIN_11850

4. butanoyl-CoA:acetyl-CoA C-butanoyltransferase (rxn00874_c0), EC 2.3.1.9, 2.3.1.16
   Acetyl-CoA + Butyryl-CoA <=> CoA + 3-Oxohexanoyl-CoA  (cytosol)
   Genes: EABAIN_08110 or EABAIN_09725

5. 3-Hydroxy-2-methylpropanoate:NAD+ oxidoreductase (rxn15510_c0), EC 1.1.1.31
   NAD + (2R)-3-hydroxy-2-methylpropanoate <=> H+ + NADH + (2S)-2-methyl-3-oxopropanoate  (cytosol)
   Genes: EABAIN_12165